A KEGG organism pathway
Organism: Streptomyces kanamyceticus (Prokaryotes > Bacteria > Actinomycetota > Streptomyces) (part 3 of 4)
Projected from a reference pathway through KEGG orthologs, so not all of it need apply to this organism.

[Further reactions]
Ultra-long-chain mono-unsaturated trans-2-enoyl-[acyl-carrier protein] <=> Ultra-long-chain mono-unsaturated acyl-[acyl-carrier protein]. Ultra-long-chain mono-unsaturated acyl-[acyl-carrier protein] + NAD+ <=> Ultra-long-chain mono-unsaturated trans-2-enoyl-[acyl-carrier protein] + NADH + H+ (R13269, EC 1.3.1.118). Catalysed by meromycolic acid enoyl-[acyl-carrier protein] reductase: fabI (CP970_06910), fabI (CP970_34065).
Ultra-long-chain di-unsaturated trans-2-enoyl-[acyl-carrier protein] <=> Ultra-long-chain di-unsaturated acyl-[acyl-carrier protein]. Ultra-long-chain di-unsaturated acyl-[acyl-carrier protein] + NAD+ <=> Ultra-long-chain di-unsaturated trans-2-enoyl-[acyl-carrier protein] + NADH + H+ (R13273, EC 1.3.1.118). Catalysed by meromycolic acid enoyl-[acyl-carrier protein] reductase: fabI.
Malonyl-CoA <=> 3,5-Dihydroxyphenylacetyl-CoA. 4 Malonyl-CoA <=> 3,5-Dihydroxyphenylacetyl-CoA + 3 CoA + 4 CO2 + H2O (R06625, EC 2.3.1.246). Catalysed by 3,5-dihydroxyphenylacetyl-CoA synthase: CP970_02995, CP970_09670; isomerase DpgB: CP970_02990, CP970_09665.
3,5-Dihydroxyphenylacetyl-CoA <=> 3,5-Dihydroxyphenylglyoxylate. 3,5-Dihydroxyphenylacetyl-CoA + Oxygen <=> 3,5-Dihydroxyphenylglyoxylate + CoA (R06624, EC 1.13.11.80). Catalysed by (3,5-dihydroxyphenyl)acetyl-CoA 1,2-dioxygenase: CP970_02985, CP970_09660.
Propanoyl-CoA + Malonyl-CoA <=> 3,5,7,9,11,13,15,17,19-Nonaoxo-henicosanoyl-[acp]. Propanoyl-CoA + 9 Malonyl-CoA + Acyl-carrier protein <=> 3,5,7,9,11,13,15,17,19-Nonaoxo-henicosanoyl-[acp] + 9 CO2 + 9 CoA (R06644, EC 2.3.1.-). Catalysed by minimal PKS ketosynthase (KS/KS alpha): CP970_02740, CP970_39675; minimal PKS chain-length factor (CLF/KS beta): CP970_02735, CP970_39680; minimal PKS acyl carrier protein: CP970_02730, CP970_39685.
7,9,12-Decaketide intermediate 4 <=> 7,9,12-Decaketide intermediate 5. 7,9,12-Decaketide intermediate 4 + NADPH + H+ <=> 7,9,12-Decaketide intermediate 5 + NADP+ (R09264, EC 1.1.1.-). Catalysed by ketoreductase: CP970_39750.
7,9,12-Decaketide intermediate 6 <=> 12-Deoxyaklanonic acid (R09326). Catalysed by cyclase: CP970_39875.
Acetyl-CoA <=> Malonyl-CoA. ATP + Acetyl-CoA + HCO3- <=> ADP + Orthophosphate + Malonyl-CoA (R00742, EC 6.4.1.2). Catalysed by acetyl-CoA carboxylase, biotin carboxylase subunit: CP970_07325; acetyl-CoA carboxylase biotin carboxyl carrier protein: CP970_07305; acetyl-CoA/propionyl-CoA/long-chain acyl-CoA carboxylase, biotin carboxylase, biotin carboxyl carrier protein: CP970_16000.
Acetaldehyde <=> Acetate. Acetaldehyde + NAD+ + H2O <=> Acetate + NADH + H+ (R00710, EC 1.2.1.3). Catalysed by aldehyde dehydrogenase (NAD+): CP970_16060, CP970_19255, CP970_30625, CP970_34810.
Acetate <=> Acetyl-CoA. ATP + Acetate + CoA <=> AMP + Diphosphate + Acetyl-CoA (R00235, EC 6.2.1.1). Catalysed by acetyl-CoA synthetase: CP970_08520, acs (CP970_19675).
Propanoyl-CoA + Acetyl-CoA <=> 2-Methylacetoacetyl-CoA. Propanoyl-CoA + Acetyl-CoA <=> CoA + 2-Methylacetoacetyl-CoA (R00927, EC 2.3.1.16). Catalysed by acetyl-CoA acyltransferase: CP970_04915, CP970_30580, CP970_10045, CP970_30715, CP970_37545.
cis-beta-D-Glucosyl-2-hydroxycinnamate <=> cis-2-Hydroxycinnamate. cis-beta-D-Glucosyl-2-hydroxycinnamate + H2O <=> cis-2-Hydroxycinnamate + D-Glucose (R04998, EC 3.2.1.21). Catalysed by beta-glucosidase: CP970_05000, CP970_30125, CP970_37805; beta-glucosidase: CP970_00400, CP970_15180, CP970_27820, CP970_29350.
Acetaldehyde <=> Acetate. Acetaldehyde + NADP+ + H2O <=> Acetate + NADPH + H+ (R00711, EC 1.2.1.-). Catalysed by aldehyde dehydrogenase: CP970_39970.
Malonyl-CoA <=> Dodecanoyl-[acyl-carrier protein]. Malonyl-CoA + Acetyl-CoA <=> Dodecanoyl-[acyl-carrier protein] (R11671). Catalysed by 3-oxoacyl-[acyl-carrier protein] reductase: CP970_04105, CP970_07900, CP970_10230, CP970_11560, CP970_14335, CP970_18375, CP970_18585, CP970_33560, CP970_33925, fabG (CP970_34060), CP970_37425, CP970_38075, CP970_40350, CP970_40755, CP970_42520; [acyl-carrier-protein] S-malonyltransferase: CP970_02165, CP970_30160, CP970_38080.
Octaketide bicyclic intermediate <=> (R)-Chiral alcohol. Octaketide bicyclic intermediate + NADPH + H+ <=> (R)-Chiral alcohol + NADP+ (R09309, EC 1.1.1.-). Catalysed by ketoreductase RED2: CP970_33515.
(R)-Chiral alcohol <=> (R)-Hemiketal (R09310). Catalysed by ketoreductase RED2: CP970_33515.
L-Aspartate <=> Oxaloacetate. L-Aspartate + 2-Oxoglutarate <=> Oxaloacetate + L-Glutamate (R00355, EC 2.6.1.1). Catalysed by aspartate aminotransferase: CP970_17480.
Phosphoenolpyruvate + Glycerone <=> Pyruvate + Glycerone phosphate (R01012, EC 2.7.1.121). Catalysed by phosphoenolpyruvate---glycerone phosphotransferase subunit DhaK: dhaK (CP970_38920).
Glycerone phosphate <=> sn-Glycerol 1-phosphate. sn-Glycerol 1-phosphate + NAD+ <=> Glycerone phosphate + NADH + H+ (R05679, EC 1.1.1.261). Catalysed by glycerol-1-phosphate dehydrogenase [NAD(P)+]: CP970_04430.
Glycerone phosphate <=> sn-Glycerol 1-phosphate. sn-Glycerol 1-phosphate + NADP+ <=> Glycerone phosphate + NADPH + H+ (R05680, EC 1.1.1.261). Catalysed by glycerol-1-phosphate dehydrogenase [NAD(P)+]: CP970_04430.
Pyruvate <=> Phosphoenolpyruvate. ATP + Pyruvate <=> ADP + Phosphoenolpyruvate (R00200, EC 2.7.1.40). Catalysed by pyruvate kinase: pyk (CP970_13350), pyk (CP970_32715).
Pyruvate <=> Acetyl-CoA. Pyruvate + CoA + NAD+ <=> Acetyl-CoA + CO2 + NADH + H+ (R00209, EC 1.2.1.104). Catalysed by pyruvate dehydrogenase E1 component: aceE (CP970_30250), aceE (CP970_31730), aceE (CP970_38295); dihydrolipoyl dehydrogenase: lpdA; pyruvate dehydrogenase E2 component (dihydrolipoyllysine-residue acetyltransferase): sucB (CP970_31740), CP970_33005.
Pyruvate <=> Acetyl-CoA. 2 Reduced ferredoxin + Acetyl-CoA + CO2 + 2 H+ <=> 2 Oxidized ferredoxin + Pyruvate + CoA (R01196, EC 1.2.7.11). Catalysed by 2-oxoglutarate/2-oxoacid ferredoxin oxidoreductase subunit alpha: CP970_17690; 2-oxoglutarate/2-oxoacid ferredoxin oxidoreductase subunit beta: CP970_17695.
Oxaloacetate <=> Phosphoenolpyruvate. GTP + Oxaloacetate <=> GDP + Phosphoenolpyruvate + CO2 (R00431, EC 4.1.1.32). Catalysed by phosphoenolpyruvate carboxykinase (GTP): CP970_15680.
Oxaloacetate <=> Phosphoenolpyruvate. ITP + Oxaloacetate <=> IDP + Phosphoenolpyruvate + CO2 (R00726, EC 4.1.1.32). Catalysed by phosphoenolpyruvate carboxykinase (GTP): CP970_15680.
4-Coumarate <=> 4-Hydroxystyrene. 4-Coumarate <=> 4-Hydroxystyrene + CO2 (R02952, EC 4.1.1.102). Catalysed by flavin prenyltransferase: CP970_18425.
Sinapyl alcohol <=> Syringyl lignin (R03919, EC 1.11.1.21). Catalysed by catalase-peroxidase: katG (CP970_41835).
Dopamine <=> 3,4-Dihydroxyphenylacetaldehyde. Dopamine + H2O + Oxygen <=> 3,4-Dihydroxyphenylacetaldehyde + Ammonia + Hydrogen peroxide (R04300, EC 1.4.3.21, 1.4.3.4). Catalysed by monoamine oxidase: CP970_08560; primary-amine oxidase: CP970_09450.
3-(4-Hydroxyphenyl)pyruvate <=> (S)-4-Hydroxymandelate. 3-(4-Hydroxyphenyl)pyruvate + Oxygen <=> (S)-4-Hydroxymandelate + CO2 (R06632, EC 1.13.11.46). Catalysed by 4-hydroxymandelate synthase: hppD (CP970_03010), hppD (CP970_07050), hppD (CP970_09760).
(S)-4-Hydroxymandelate <=> 4-Hydroxyphenylglyoxylate. (S)-4-Hydroxymandelate + Oxygen <=> 4-Hydroxyphenylglyoxylate + Hydrogen peroxide (R06633, EC 1.1.3.46). Catalysed by 4-hydroxymandelate oxidase: CP970_03000, CP970_03015, CP970_07080, CP970_09765.
4-Hydroxyphenylglyoxylate <=> L-4-Hydroxyphenylglycine. 4-Hydroxyphenylglyoxylate + L-Tyrosine <=> L-4-Hydroxyphenylglycine + 3-(4-Hydroxyphenyl)pyruvate (R06626, EC 2.6.1.103). Catalysed by (S)-3,5-dihydroxyphenylglycine transaminase: CP970_07095, CP970_09770.
L-Tyrosine <=> 3,4-Dihydroxy-L-phenylalanine. L-Tyrosine + Oxygen <=> 3,4-Dihydroxy-L-phenylalanine + H2O (R00731, EC 1.14.18.1). Catalysed by tyrosinase: CP970_28350.
L-Tyrosine <=> 3-(4-Hydroxyphenyl)pyruvate. L-Tyrosine + 2-Oxoglutarate <=> 3-(4-Hydroxyphenyl)pyruvate + L-Glutamate (R00734, EC 2.6.1.1, 2.6.1.9). Catalysed by aspartate aminotransferase: CP970_17480; histidinol-phosphate aminotransferase: hisC, CP970_32430, CP970_33800, CP970_40200.
Tyramine <=> Dopamine. Tyramine + Oxygen + NADH + H+ <=> Dopamine + NAD+ + H2O (R02383, EC 1.14.18.1). Catalysed by tyrosinase: CP970_28350.
Coniferyl alcohol <=> Guaiacyl lignin (R02596, EC 1.11.1.21). Catalysed by catalase-peroxidase: katG.
4-Coumaryl alcohol <=> p-Hydroxyphenyl lignin (R04007, EC 1.11.1.21). Catalysed by catalase-peroxidase: katG.
Isopentenyl diphosphate + Geranyl diphosphate <=> 2-cis,6-trans-Farnesyl diphosphate. Geranyl diphosphate + Isopentenyl diphosphate <=> 2-cis,6-trans-Farnesyl diphosphate + Diphosphate (R08528, EC 2.5.1.68). Catalysed by short-chain Z-isoprenyl diphosphate synthase: CP970_15465, uppS (CP970_31335).
Dimethylallyl diphosphate <=> tRNA containing 6-isopentenyladenosine. Dimethylallyl diphosphate + tRNA adenine <=> Diphosphate + tRNA containing 6-isopentenyladenosine (R01122, EC 2.5.1.75). Catalysed by tRNA dimethylallyltransferase: miaA (CP970_11385).
Dimethylallyl diphosphate <=> 1-Hydroxy-2-methyl-2-butenyl 4-diphosphate. Dimethylallyl diphosphate + 2 Oxidized ferredoxin + H2O <=> 1-Hydroxy-2-methyl-2-butenyl 4-diphosphate + 2 Reduced ferredoxin + 2 H+ (R08210, EC 1.17.7.4). Catalysed by 4-hydroxy-3-methylbut-2-en-1-yl diphosphate reductase: CP970_15335.
Chorismate <=> 3-[(1-Carboxyvinyl)oxy]benzoate. Chorismate <=> 3-[(1-Carboxyvinyl)oxy]benzoate + H2O (R10666, EC 4.2.1.151). Catalysed by chorismate dehydratase: CP970_18240.
3-[(1-Carboxyvinyl)oxy]benzoate <=> 6-Amino-6-deoxyfutalosine. S-Adenosyl-L-methionine + 3-[(1-Carboxyvinyl)oxy]benzoate + H2O <=> 6-Amino-6-deoxyfutalosine + L-Methionine + HCO3- (R10667, EC 2.5.1.120). Catalysed by aminodeoxyfutalosine synthase: mqnE (CP970_18415).
Dehypoxanthine futalosine <=> Cyclic dehypoxanthine futalosine. Dehypoxanthine futalosine + S-Adenosyl-L-methionine <=> Cyclic dehypoxanthine futalosine + 5'-Deoxyadenosine + L-Methionine (R08588, EC 1.21.98.1). Catalysed by cyclic dehypoxanthinyl futalosine synthase: mqnC (CP970_17935).
Cyclic dehypoxanthine futalosine <=> 1,4-Dihydroxy-6-naphthoate. Cyclic dehypoxanthine futalosine <=> 1,4-Dihydroxy-6-naphthoate + Glycerone (R08589, EC 4.1.99.29). Catalysed by 5,8-dihydroxy-2-naphthoate synthase: CP970_24155.
Menaquinone <=> Menaquinol. Menaquinone + H+ + NADH <=> Menaquinol + NAD+ (R02964, EC 1.6.5.2). Catalysed by NAD(P)H dehydrogenase (quinone): CP970_06495, CP970_20700; NAD(P)H dehydrogenase (quinone): CP970_17705, CP970_41455.
6-Amino-6-deoxyfutalosine <=> Futalosine. 6-Amino-6-deoxyfutalosine + H2O <=> Futalosine + Ammonia (R10695, EC 3.5.4.40). Catalysed by aminodeoxyfutalosine deaminase: CP970_11975.
Futalosine <=> Dehypoxanthine futalosine. Futalosine + H2O <=> Dehypoxanthine futalosine + Hypoxanthine (R08587, EC 3.2.2.26). Catalysed by futalosine hydrolase: CP970_24160.
Phenazine-1-carboxylate <=> 1-Hydroxyphenazine. Phenazine-1-carboxylate + NADH + Oxygen + H+ <=> 1-Hydroxyphenazine + NAD+ + CO2 + H2O (R11578, EC 1.14.13.218). Catalysed by 5-methylphenazine-1-carboxylate 1-monooxygenase: CP970_28680.
(2S,3S)-2,3-Dihydro-2,3-dihydroxybenzoate <=> 2,3-Dihydroxybenzoate. (2S,3S)-2,3-Dihydro-2,3-dihydroxybenzoate + NAD+ <=> 2,3-Dihydroxybenzoate + NADH + H+ (R01505, EC 1.3.1.28). Catalysed by 2,3-dihydro-2,3-dihydroxybenzoate dehydrogenase: CP970_25110.
2,3-Dihydroxybenzoate <=> Enterochelin. 6 ATP + 3 2,3-Dihydroxybenzoate + 3 L-Serine <=> Enterochelin + 6 AMP + 6 Diphosphate (R07644, EC 6.3.2.14). Catalysed by enterobactin synthetase component D / holo-[acyl-carrier protein] synthase: CP970_40590; 2,3-dihydroxybenzoate---[aryl-carrier protein] ligase: CP970_00590, CP970_25100.
Phylloquinol <=> Phylloquinone. Phylloquinone + NADH + H+ <=> Phylloquinol + NAD+ (R03816, EC 1.6.5.2). Catalysed by NAD(P)H dehydrogenase (quinone): CP970_06495, CP970_20700; NAD(P)H dehydrogenase (quinone): CP970_17705, CP970_41455.
Diacetyl <=> (S)-Acetoin. Diacetyl + NADH + H+ <=> (S)-Acetoin + NAD+ (R09078, EC 1.1.1.304). Catalysed by meso-butanediol dehydrogenase / (S,S)-butanediol dehydrogenase / diacetyl reductase: CP970_39215, CP970_42890.
L-Valine <=> 3-Methyl-2-oxobutanoic acid. L-Valine + Pyruvate <=> 3-Methyl-2-oxobutanoic acid + L-Alanine (R01215, EC 2.6.1.66). Catalysed by alanine-synthesizing transaminase: CP970_01830, CP970_08135, CP970_15665.
L-Valine <=> 3-Methyl-2-oxobutanoic acid. L-Valine + H2O + NAD+ <=> 3-Methyl-2-oxobutanoic acid + Ammonia + NADH + H+ (R01434, EC 1.4.1.23). Catalysed by valine dehydrogenase (NAD+): CP970_01500, CP970_22610.
2-Oxoglutarate <=> Succinyl-CoA. 2 Reduced ferredoxin + Succinyl-CoA + CO2 + 2 H+ <=> 2 Oxidized ferredoxin + 2-Oxoglutarate + CoA (R01197, EC 1.2.7.11, 1.2.7.3). Catalysed by 2-oxoglutarate/2-oxoacid ferredoxin oxidoreductase subunit alpha: CP970_17690; 2-oxoglutarate/2-oxoacid ferredoxin oxidoreductase subunit beta: CP970_17695.
2-Oxoglutarate <=> Succinyl-CoA. 2-Oxoglutarate + CoA + NAD+ <=> Succinyl-CoA + CO2 + NADH + H+ (R08549, EC 1.2.1.105). Catalysed by dihydrolipoyl dehydrogenase: lpdA; multifunctional 2-oxoglutarate metabolism enzyme: CP970_14080.
L-Glutamate <=> 2-Oxoglutarate. 2 L-Glutamate + NADP+ <=> L-Glutamine + 2-Oxoglutarate + NADPH + H+ (R00114, EC 1.4.1.13). Catalysed by glutamate synthase (NADPH) large chain: CP970_32570; glutamate synthase (NADPH) small chain: CP970_32575.
L-Glutamate <=> L-Glutamyl 5-phosphate. ATP + L-Glutamate <=> ADP + L-Glutamyl 5-phosphate (R00239, EC 2.7.2.11). Catalysed by glutamate 5-kinase: CP970_29040.
L-Glutamate <=> N-Acetyl-L-glutamate. Acetyl-CoA + L-Glutamate <=> CoA + N-Acetyl-L-glutamate (R00259, EC 2.3.1.1). Catalysed by amino-acid N-acetyltransferase: CP970_19005; glutamate N-acetyltransferase / amino-acid N-acetyltransferase: argJ (CP970_01600), argJ (CP970_35900); N-acetylglutamate synthase: CP970_14960.
N-Acetyl-L-glutamate <=> N-Acetyl-L-glutamate 5-phosphate. ATP + N-Acetyl-L-glutamate <=> ADP + N-Acetyl-L-glutamate 5-phosphate (R02649, EC 2.7.2.8). Catalysed by acetylglutamate kinase: argB (CP970_35905).
L-Glutamate + L-Aspartate 4-semialdehyde <=> 2-Oxoglutarate + L-2,4-Diaminobutanoate (R06977, EC 2.6.1.76). Catalysed by diaminobutyrate-2-oxoglutarate transaminase: CP970_11345, ectB (CP970_33770).
Links L-2,4-Diaminobutanoate and 1,3-Diaminopropane. L-2,4-Diaminobutanoate <=> 1,3-Diaminopropane + CO2 (R07650, EC 4.1.1.86). Catalysed by L-2,4-diaminobutyrate decarboxylase: CP970_08985, CP970_10820, CP970_27940, CP970_32690.
Uroporphyrinogen I <=> Coproporphyrinogen I. Uroporphyrinogen I <=> Coproporphyrinogen I + 4 CO2 (R04972, EC 4.1.1.37). Catalysed by uroporphyrinogen decarboxylase: hemE.
Coproporphyrinogen III <=> Coproporphyrin III. Coproporphyrinogen III + 3 Oxygen <=> Coproporphyrin III + 3 Hydrogen peroxide (R04178, EC 1.3.3.15). Catalysed by protoporphyrinogen/coproporphyrinogen III oxidase: hemG.
Protoporphyrin <=> Magnesium protoporphyrin. ATP + Protoporphyrin + Magnesium cation + H2O <=> ADP + Orthophosphate + Magnesium protoporphyrin + 2 H+ (R03877, EC 6.6.1.1). Catalysed by magnesium chelatase subunit D: CP970_33820.
Heme <=> Heme O. Heme + H2O + trans,trans-Farnesyl diphosphate <=> Heme O + Diphosphate (R07411, EC 2.5.1.141). Catalysed by heme o synthase: CP970_33285.
Heme O <=> Heme A. Heme O + H2O + 2 Acceptor <=> Heme A + 2 Reduced acceptor (R07412, EC 1.17.99.9). Catalysed by heme a synthase: CP970_33300.
Heme <=> 5-Oxo-delta-bilirubin. Heme + 5 Reduced acceptor + 4 Oxygen <=> 5-Oxo-delta-bilirubin + Fe2+ + Formaldehyde + 5 Acceptor + 4 H2O (R10468, EC 1.14.99.48). Catalysed by heme oxygenase (staphylobilin-producing): CP970_07275.
Heme <=> Biliverdin. Heme + 6 Reduced ferredoxin + 3 Oxygen + 6 H+ <=> Biliverdin + Fe2+ + CO + 6 Oxidized ferredoxin + 3 H2O (R11579, EC 1.14.15.20). Catalysed by heme oxygenase (biliverdin-producing, ferredoxin): CP970_31140.
3-Phospho-D-glycerate <=> 3-Phospho-D-glyceroyl phosphate. ATP + 3-Phospho-D-glycerate <=> ADP + 3-Phospho-D-glyceroyl phosphate (R01512, EC 2.7.2.3). Catalysed by phosphoglycerate kinase: pgk (CP970_33230).
3-Phospho-D-glycerate <=> 3-Phosphonooxypyruvate. 3-Phospho-D-glycerate + NAD+ <=> 3-Phosphonooxypyruvate + NADH + H+ (R01513, EC 1.1.1.95). Catalysed by D-3-phosphoglycerate dehydrogenase / 2-oxoglutarate reductase: CP970_12735, CP970_39145.
L-Serine <=> Pyruvate. L-Serine <=> Pyruvate + Ammonia (R00220, EC 4.3.1.17, 4.3.1.19). Catalysed by L-serine dehydratase: CP970_12990; threonine dehydratase: CP970_15800.
L-Serine <=> O-Phospho-L-serine. O-Phospho-L-serine + H2O <=> L-Serine + Orthophosphate (R00582, EC 3.1.3.3). Catalysed by phosphoserine phosphatase: CP970_21640, serB (CP970_34100).
O-Phospho-L-serine <=> 3-Phosphonooxypyruvate. O-Phospho-L-serine + 2-Oxoglutarate <=> 3-Phosphonooxypyruvate + L-Glutamate (R04173, EC 2.6.1.52). Catalysed by phosphoserine aminotransferase: serC (CP970_24290).
L-Serine <=> L-Cysteine. L-Serine + Hydrogen sulfide <=> L-Cysteine + H2O (R00891, EC 4.2.1.22). Catalysed by cystathionine beta-synthase: CP970_25990.
L-Serine <=> L-Cystathionine. L-Serine + L-Homocysteine <=> L-Cystathionine + H2O (R01290, EC 4.2.1.22). Catalysed by cystathionine beta-synthase: CP970_25990.
L-Cystathionine <=> L-Cysteine. L-Cystathionine + H2O <=> L-Cysteine + Ammonia + 2-Oxobutanoate (R01001, EC 4.4.1.1). Catalysed by cystathionine gamma-lyase: CP970_21660.
L-Cystathionine <=> L-Homocysteine. L-Cystathionine + H2O <=> L-Homocysteine + Ammonia + Pyruvate (R01286, EC 4.4.1.13). Catalysed by cysteine-S-conjugate beta-lyase: CP970_42650.
L-Homocysteine <=> L-Methionine. 5-Methyltetrahydrofolate + L-Homocysteine <=> Tetrahydrofolate + L-Methionine (R00946, EC 2.1.1.13). Catalysed by 5-methyltetrahydrofolate--homocysteine methyltransferase: metH (CP970_35395).
2-(2'-Methylthio)ethylmalic acid <=> 3-(2'-Methylthio)ethylmalic acid (R08620, EC 4.2.1.170). Catalysed by 3-isopropylmalate/(R)-2-methylmalate dehydratase large subunit: leuC.
2-Oxo-5-methylthiopentanoic acid <=> Homomethionine. 2-Oxo-5-methylthiopentanoic acid + L-Amino acid <=> Homomethionine + 2-Oxo acid (R08622, EC 2.6.1.-). Catalysed by branched-chain amino acid aminotransferase: CP970_12620, CP970_36105, CP970_40300.
L-Homocysteine <=> L-Methionine. 5-Methyltetrahydropteroyltri-L-glutamate + L-Homocysteine <=> Tetrahydropteroyltri-L-glutamate + L-Methionine (R04405, EC 2.1.1.14). Catalysed by 5-methyltetrahydropteroyltriglutamate--homocysteine methyltransferase: CP970_01530.
L-Homocysteine <=> L-Methionine. S-Methyl-L-methionine + L-Homocysteine <=> 2 L-Methionine (R11063, EC 2.1.1.10). Catalysed by homocysteine S-methyltransferase: CP970_38120.
D-Glycerate <=> 2-Phospho-D-glycerate. D-Glycerate + ATP <=> 2-Phospho-D-glycerate + ADP (R08572, EC 2.7.1.165). Catalysed by glycerate 2-kinase: CP970_06800, CP970_31930.
2-Phospho-D-glycerate <=> Phosphoenolpyruvate. 2-Phospho-D-glycerate <=> Phosphoenolpyruvate + H2O (R00658, EC 4.2.1.11). Catalysed by enolase 1/2/3: CP970_25900.
2-Phospho-D-glycerate <=> 3-Phospho-D-glycerate (R01518, EC 5.4.2.11). Catalysed by 2,3-bisphosphoglycerate-dependent phosphoglycerate mutase: CP970_23555.
Ammonia <=> L-Glutamine. L-Glutamine + H2O <=> L-Glutamate + Ammonia (R00256, EC 3.5.1.2, 6.3.5.5). Catalysed by glutaminase: glsA (CP970_01445), CP970_03970, CP970_39405; carbamoyl-phosphate synthase large subunit: CP970_36450; carbamoyl-phosphate synthase small subunit: CP970_36445; phosphoribosylformylglycinamidine synthase subunit PurQ / glutaminase: purQ (CP970_22555).
L-Proline <=> (S)-1-Pyrroline-5-carboxylate. L-Proline + NAD+ <=> (S)-1-Pyrroline-5-carboxylate + NADH + H+ (R01248, EC 1.5.1.2). Catalysed by pyrroline-5-carboxylate reductase: proC (CP970_18840).
L-Proline <=> (S)-1-Pyrroline-5-carboxylate. L-Proline + NADP+ <=> (S)-1-Pyrroline-5-carboxylate + NADPH + H+ (R01251, EC 1.5.1.2). Catalysed by pyrroline-5-carboxylate reductase: proC.
L-Proline <=> (S)-1-Pyrroline-5-carboxylate. L-Proline + Quinone <=> (S)-1-Pyrroline-5-carboxylate + Hydroquinone (R01253, EC 1.5.5.2). Catalysed by proline dehydrogenase: CP970_12700.
ATP + Glycerol <=> ADP + sn-Glycerol 3-phosphate (R00847, EC 2.7.1.30). Catalysed by glycerol kinase: glpK (CP970_35380), glpK (CP970_37175), CP970_40285.
Links sn-Glycerol 3-phosphate and Glycerol. sn-Glycerol 3-phosphate + H2O <=> Glycerol + Orthophosphate (R00841, EC 3.1.3.21). Catalysed by glycerol-1-phosphatase: CP970_31570, CP970_34215.
Links D-Glyceraldehyde and D-Glycerate. D-Glyceraldehyde + NAD+ + H2O <=> D-Glycerate + NADH + H+ (R01752, EC 1.2.1.3). Catalysed by aldehyde dehydrogenase (NAD+): CP970_16060, CP970_19255, CP970_30625, CP970_34810.
CDP-diacylglycerol <=> Phosphatidylserine. CDP-diacylglycerol + L-Serine <=> CMP + Phosphatidylserine (R01800, EC 2.7.8.8). Catalysed by CDP-diacylglycerol---serine O-phosphatidyltransferase: pssA (CP970_06770).
Phosphatidylserine <=> Phosphatidylethanolamine. Phosphatidylserine <=> Phosphatidylethanolamine + CO2 (R02055, EC 4.1.1.65). Catalysed by phosphatidylserine decarboxylase: CP970_06765.
Phosphatidate <=> CDP-diacylglycerol. CTP + Phosphatidate <=> Diphosphate + CDP-diacylglycerol (R01799, EC 2.7.7.41). Catalysed by phosphatidate cytidylyltransferase: CP970_12085, CP970_12660.
Phosphatidate <=> 1-Acyl-sn-glycerol 3-phosphate. Phosphatidate + CoA <=> 1-Acyl-sn-glycerol 3-phosphate + Acyl-CoA (R02241, EC 2.3.1.51). Catalysed by 1-acyl-sn-glycerol-3-phosphate acyltransferase: CP970_12665, CP970_32055, CP970_34390, CP970_35965, CP970_41090.
Phosphatidylcholine <=> 1,2-Diacyl-sn-glycerol. Phosphatidylcholine + H2O <=> 1,2-Diacyl-sn-glycerol + Choline phosphate (R01312, EC 3.1.4.3). Catalysed by phospholipase C: CP970_04975, CP970_12805.
1,2-Diacyl-sn-glycerol <=> Phosphatidate. ATP + 1,2-Diacyl-sn-glycerol <=> ADP + Phosphatidate (R02240, EC 2.7.1.107). Catalysed by diacylglycerol kinase (ATP): CP970_35540.
Links Triacylglycerol and 1,2-Diacyl-sn-glycerol. Triacylglycerol + CoA <=> 1,2-Diacyl-sn-glycerol + Acyl-CoA (R02251, EC 2.3.1.20). Catalysed by wax synthase / diacylglycerol O-acyltransferase: CP970_03305.
Phosphatidylethanolamine <=> 1,2-Diacyl-sn-glycerol. Phosphatidylethanolamine + H2O <=> 1,2-Diacyl-sn-glycerol + Ethanolamine phosphate (R02052, EC 3.1.4.3). Catalysed by phospholipase C: CP970_04975, CP970_12805.
ADP <=> ATP. ATP + NDP <=> ADP + Nucleoside triphosphate (R00331, EC 2.7.4.6). Catalysed by nucleoside-diphosphate kinase: CP970_28955.
L-Ornithine <=> L-Glutamate 5-semialdehyde. L-Ornithine + 2-Oxoglutarate <=> L-Glutamate 5-semialdehyde + L-Glutamate (R00667, EC 2.6.1.13). Catalysed by ornithine--oxo-acid transaminase: CP970_04360, rocD (CP970_16585).
L-Glutamate 5-semialdehyde <=> L-Glutamyl 5-phosphate. L-Glutamate 5-semialdehyde + Orthophosphate + NADP+ <=> L-Glutamyl 5-phosphate + NADPH + H+ (R03313, EC 1.2.1.41). Catalysed by glutamate-5-semialdehyde dehydrogenase: CP970_29050.
N-Acetyl-L-glutamate 5-semialdehyde <=> N-Acetyl-L-glutamate 5-phosphate. N-Acetyl-L-glutamate 5-semialdehyde + Orthophosphate + NADP+ <=> N-Acetyl-L-glutamate 5-phosphate + NADPH + H+ (R03443, EC 1.2.1.38). Catalysed by N-acetyl-gamma-glutamyl-phosphate reductase: CP970_35895.
L-Ornithine <=> Putrescine. L-Ornithine <=> Putrescine + CO2 (R00670, EC 4.1.1.17). Catalysed by ornithine decarboxylase: CP970_39235.
N-Methylputrescine <=> 1-Methylpyrrolinium. N-Methylputrescine + Oxygen + H+ <=> 1-Methylpyrrolinium + Hydrogen peroxide + Ammonia (R04027, EC 1.4.3.21). Catalysed by primary-amine oxidase: CP970_09450.
S-Adenosylmethioninamine + Putrescine <=> Spermidine. S-Adenosylmethioninamine + Putrescine <=> 5'-Methylthioadenosine + Spermidine (R01920, EC 2.5.1.16). Catalysed by spermidine synthase: CP970_20390.
sn-Glycerol 3-phosphate <=> Glycerone phosphate. sn-Glycerol 3-phosphate + NAD+ <=> Glycerone phosphate + NADH + H+ (R00842, EC 1.1.1.94). Catalysed by glycerol-3-phosphate dehydrogenase (NAD(P)+): CP970_12375.
sn-Glycerol 3-phosphate <=> Glycerone phosphate. sn-Glycerol 3-phosphate + NADP+ <=> Glycerone phosphate + NADPH + H+ (R00844, EC 1.1.1.94). Catalysed by glycerol-3-phosphate dehydrogenase (NAD(P)+): CP970_12375.
sn-Glycerol 3-phosphate <=> Glycerone phosphate. sn-Glycerol 3-phosphate + FAD <=> Glycerone phosphate + FADH2 (R00848, EC 1.1.5.3). Catalysed by glycerol-3-phosphate dehydrogenase: CP970_03805, CP970_17000, CP970_35375, CP970_40280.
D-Ribulose 5-phosphate <=> D-Xylulose 5-phosphate (R01529, EC 5.1.3.1). Catalysed by ribulose-phosphate 3-epimerase: rpe (CP970_36550).
2-Polyprenyl-6-methoxy-1,4-benzoquinone <=> 2-Polyprenyl-3-methyl-6-methoxy-1,4-benzoquinone. 2-Polyprenyl-6-methoxy-1,4-benzoquinone + S-Adenosyl-L-methionine <=> 2-Polyprenyl-3-methyl-6-methoxy-1,4-benzoquinone + S-Adenosyl-L-homocysteine (R08774). Catalysed by demethylmenaquinone methyltransferase / 2-methoxy-6-polyprenyl-1,4-benzoquinol methylase: CP970_17925.
D-Fructose 6-phosphate <=> D-Fructose 1,6-bisphosphate. ATP + D-Fructose 6-phosphate <=> ADP + D-Fructose 1,6-bisphosphate (R00756, EC 2.7.1.11). Catalysed by ATP-dependent phosphofructokinase / diphosphate-dependent phosphofructokinase: CP970_13335, CP970_32070, CP970_41110.
D-Fructose 1,6-bisphosphate <=> Glycerone phosphate + D-Glyceraldehyde 3-phosphate (R01068, EC 4.1.2.13). Catalysed by fructose-bisphosphate aldolase, class II: CP970_20370, CP970_37965.
D-Glyceraldehyde 3-phosphate <=> Glycerone phosphate (R01015, EC 5.3.1.1). Catalysed by triosephosphate isomerase (TIM): CP970_33235.
D-Glyceraldehyde 3-phosphate <=> 3-Phospho-D-glyceroyl phosphate. D-Glyceraldehyde 3-phosphate + Orthophosphate + NAD+ <=> 3-Phospho-D-glyceroyl phosphate + NADH + H+ (R01061, EC 1.2.1.12). Catalysed by glyceraldehyde 3-phosphate dehydrogenase (phosphorylating): CP970_08935, gap (CP970_33225).
D-Glyceraldehyde 3-phosphate + D-Fructose 6-phosphate <=> D-Erythrose 4-phosphate + D-Xylulose 5-phosphate. D-Fructose 6-phosphate + D-Glyceraldehyde 3-phosphate <=> D-Erythrose 4-phosphate + D-Xylulose 5-phosphate (R01067, EC 2.2.1.1). Catalysed by transketolase: CP970_04140, CP970_06320, CP970_33280.
D-Glyceraldehyde 3-phosphate + Sedoheptulose 7-phosphate <=> D-Xylulose 5-phosphate + D-Ribose 5-phosphate. Sedoheptulose 7-phosphate + D-Glyceraldehyde 3-phosphate <=> D-Ribose 5-phosphate + D-Xylulose 5-phosphate (R01641, EC 2.2.1.1). Catalysed by transketolase: CP970_04140, CP970_06320, CP970_33280.
D-Ribose 5-phosphate <=> 5-Phospho-alpha-D-ribose 1-diphosphate. ATP + D-Ribose 5-phosphate <=> AMP + 5-Phospho-alpha-D-ribose 1-diphosphate (R01049, EC 2.7.6.1). Catalysed by ribose-phosphate pyrophosphokinase: CP970_25735.
D-Ribose 5-phosphate <=> D-Ribulose 5-phosphate (R01056, EC 5.3.1.6). Catalysed by ribose 5-phosphate isomerase B: CP970_28800.
D-Glyceraldehyde 3-phosphate + Sedoheptulose 7-phosphate <=> D-Erythrose 4-phosphate + D-Fructose 6-phosphate. Sedoheptulose 7-phosphate + D-Glyceraldehyde 3-phosphate <=> D-Erythrose 4-phosphate + D-Fructose 6-phosphate (R08575, EC 2.2.1.2). Catalysed by transaldolase: tal (CP970_33275).
D-Fructose 6-phosphate <=> D-Fructose 1,6-bisphosphate. D-Fructose 1,6-bisphosphate + H2O <=> D-Fructose 6-phosphate + Orthophosphate (R00762, EC 3.1.3.11). Catalysed by fructose-1,6-bisphosphatase II: glpX (CP970_15365).
D-Fructose 6-phosphate <=> D-Fructose 1,6-bisphosphate. Diphosphate + D-Fructose 6-phosphate <=> Orthophosphate + D-Fructose 1,6-bisphosphate (R00764, EC 2.7.1.90). Catalysed by ATP-dependent phosphofructokinase / diphosphate-dependent phosphofructokinase: CP970_13335, CP970_32070, CP970_41110.
NDP-2-amino-4-oxo-2,6-dideoxy-D-galactose <=> NDP-2-amino-2,6-dideoxy-D-galactose (R11433). Catalysed by NDP-hexose 4-ketoreductase: CP970_14725, CP970_39900.
L-2-Aminoadipate <=> 2-Oxoadipate. L-2-Aminoadipate + 2-Oxoglutarate <=> 2-Oxoadipate + L-Glutamate (R01939, EC 2.6.1.39). Catalysed by 2-aminoadipate transaminase: CP970_18675.

The pathway described above: Biosynthesis of secondary metabolites - Streptomyces kanamyceticus
KEGG pathway ska01110
